Pathway: 2-Oxocarboxylic acid metabolism - Methylorubrum sp. GM97
KEGG pathway metq01210
Organism: Methylorubrum sp. GM97 (Prokaryotes > Bacteria > Alphaproteobacteria > Methylorubrum)
Projected from a reference pathway through KEGG orthologs, so not all of it need apply to this organism.
Only part of this genome's gene assignments is listed here.
Class: Pathway map

2-Oxocarboxylic acids, also called 2-oxo acids and alpha-keto acids, are the most elementary set of metabolites that includes pyruvate (2-oxopropanoate), 2-oxobutanoate, oxaloacetate (2-oxosuccinate) and 2-oxoglutarate. This diagram illustrates the architecture of chain extension and modification reaction modules for 2-oxocarboxylic acids. The chain extension module RM001 is a tricarboxylic pathway where acetyl-CoA derived carbon is used to extend the chain length by one. The chain modification modules RM002 (including RM032) and RM033, together with a reductive amination step (RC00006 or RC00036), generate basic and branched-chain amino acids, respectively. The modification module RM030 is used in the biosynthesis of glucosinolates, a class of plant secondary metabolites, for conversion to oxime followed by addition of thio-glucose moiety. Furthermore, the chain extension from 2-oxoadipate to 2-oxosuberate is followed by coenzyme B biosynthesis in methonogenic archaea.

Valine/isoleucine biosynthesis, pyruvate => valine / 2-oxobutanoate => isoleucine (module M00019, complete in this genome):
1. Pyruvate => (S)-2-Acetolactate. (S)-2-Acetolactate + CO2 <=> 2 Pyruvate (R00226, EC 2.2.1.6). Catalysed by acetolactate synthase I/III small subunit: ilvH (MSPGM_49900).
2. (S)-2-Acetolactate <=> 3-Hydroxy-3-methyl-2-oxobutanoic acid (R05071, EC 1.1.1.86). Catalysed by ketol-acid reductoisomerase: ilvC (MSPGM_02470).
3. 3-Hydroxy-3-methyl-2-oxobutanoic acid => (R)-2,3-Dihydroxy-3-methylbutanoate. (R)-2,3-Dihydroxy-3-methylbutanoate + NADP+ <=> 3-Hydroxy-3-methyl-2-oxobutanoic acid + NADPH + H+ (R04440, EC 1.1.1.86). Catalysed by ketol-acid reductoisomerase: ilvC.
- Alternative to steps 2-3: (S)-2-Acetolactate => (R)-2,3-Dihydroxy-3-methylbutanoate. (R)-2,3-Dihydroxy-3-methylbutanoate + NADP+ <=> (S)-2-Acetolactate + NADPH + H+ (R04439, EC 1.1.1.86). Catalysed by ketol-acid reductoisomerase: ilvC.
4. (R)-2,3-Dihydroxy-3-methylbutanoate => 3-Methyl-2-oxobutanoic acid. (R)-2,3-Dihydroxy-3-methylbutanoate <=> 3-Methyl-2-oxobutanoic acid + H2O (R04441, EC 4.2.1.9). Catalysed by dihydroxy-acid dehydratase: ilvD2 (MSPGM_19330), ilvD (MSPGM_26260).
5. 3-Methyl-2-oxobutanoic acid <=> L-Valine. L-Valine + 2-Oxoglutarate <=> 3-Methyl-2-oxobutanoic acid + L-Glutamate (R01214, EC 2.6.1.42). Catalysed by branched-chain amino acid aminotransferase: MSPGM_25360.
6. New starting compound: 2-Oxobutanoate => (S)-2-Aceto-2-hydroxybutanoate. Pyruvate + 2-Oxobutanoate <=> (S)-2-Aceto-2-hydroxybutanoate + CO2 (R08648, EC 2.2.1.6). Catalysed by acetolactate synthase I/III small subunit: ilvH.
7. (S)-2-Aceto-2-hydroxybutanoate <=> (R)-3-Hydroxy-3-methyl-2-oxopentanoate (R05069, EC 1.1.1.86). Catalysed by ketol-acid reductoisomerase: ilvC.
8. (R)-3-Hydroxy-3-methyl-2-oxopentanoate => (R)-2,3-Dihydroxy-3-methylpentanoate. (R)-2,3-Dihydroxy-3-methylpentanoate + NADP+ <=> (R)-3-Hydroxy-3-methyl-2-oxopentanoate + NADPH + H+ (R05068, EC 1.1.1.86). Catalysed by ketol-acid reductoisomerase: ilvC.
9. (R)-2,3-Dihydroxy-3-methylpentanoate => (S)-3-Methyl-2-oxopentanoic acid. (R)-2,3-Dihydroxy-3-methylpentanoate <=> (S)-3-Methyl-2-oxopentanoic acid + H2O (R05070, EC 4.2.1.9). Catalysed by dihydroxy-acid dehydratase: ilvD2, ilvD.
10. (S)-3-Methyl-2-oxopentanoic acid <=> L-Isoleucine. L-Isoleucine + 2-Oxoglutarate <=> (S)-3-Methyl-2-oxopentanoic acid + L-Glutamate (R02199, EC 2.6.1.42). Catalysed by branched-chain amino acid aminotransferase: MSPGM_25360.

Citrate cycle, first carbon oxidation, oxaloacetate => 2-oxoglutarate (module M00010, complete in this genome):
1. Oxaloacetate + Acetyl-CoA => Citrate. Citrate + CoA <=> Acetyl-CoA + H2O + Oxaloacetate (R00351, EC 2.3.3.1). Catalysed by citrate synthase: gltA (MSPGM_48030).
2. Citrate => Isocitrate. Citrate <=> cis-Aconitate + H2O (R01325, EC 4.2.1.3). Catalysed by aconitate hydratase A / 2-methylisocitrate dehydratase: acnA (MSPGM_25870). Then: Isocitrate <=> cis-Aconitate + H2O (R01900, EC 4.2.1.3). Catalysed by aconitate hydratase A / 2-methylisocitrate dehydratase: acnA. Alternatively: Citrate <=> Isocitrate (R01324, EC 4.2.1.3). Catalysed by aconitate hydratase A / 2-methylisocitrate dehydratase: acnA.
3. Isocitrate => 2-Oxoglutarate. Isocitrate + NADP+ <=> Oxalosuccinate + NADPH + H+ (R01899, EC 1.1.1.42). Catalysed by isocitrate dehydrogenase: icdA (MSPGM_31030). Then: Oxalosuccinate <=> 2-Oxoglutarate + CO2 (R00268, EC 1.1.1.42). Catalysed by isocitrate dehydrogenase: icdA. Alternatively: Isocitrate + NADP+ <=> 2-Oxoglutarate + CO2 + NADPH + H+ (R00267, EC 1.1.1.42). Catalysed by isocitrate dehydrogenase: icdA.

Leucine biosynthesis, 2-oxoisovalerate => 2-oxoisocaproate (module M00432, complete in this genome):
1. 3-Methyl-2-oxobutanoic acid + Acetyl-CoA => alpha-Isopropylmalate. alpha-Isopropylmalate + CoA <=> Acetyl-CoA + 3-Methyl-2-oxobutanoic acid + H2O (R01213, EC 2.3.3.13). Catalysed by 2-isopropylmalate synthase: leuA (MSPGM_26250).
2. alpha-Isopropylmalate => (2R,3S)-3-Isopropylmalate. alpha-Isopropylmalate <=> 2-Isopropylmaleate + H2O (R03968, EC 4.2.1.33). Catalysed by 3-isopropylmalate/(R)-2-methylmalate dehydratase small subunit: leuD (MSPGM_02580). Then: (2R,3S)-3-Isopropylmalate <=> 2-Isopropylmaleate + H2O (R04001, EC 4.2.1.33). Catalysed by 3-isopropylmalate/(R)-2-methylmalate dehydratase small subunit: leuD.
3. (2R,3S)-3-Isopropylmalate => 4-Methyl-2-oxopentanoate. (2R,3S)-3-Isopropylmalate + NAD+ <=> (2S)-2-Isopropyl-3-oxosuccinate + NADH + H+ (R04426, EC 1.1.1.85). Catalysed by 3-isopropylmalate dehydrogenase: leuB2 (MSPGM_24700). Then: 4-Methyl-2-oxopentanoate + CO2 <=> (2S)-2-Isopropyl-3-oxosuccinate (R01652). Non-enzymatic.

Ornithine biosynthesis, glutamate => ornithine (module M00028, complete in this genome):
1. L-Glutamate => N-Acetyl-L-glutamate. Reaction R00259.
2. N-Acetyl-L-glutamate => N-Acetyl-L-glutamate 5-phosphate. ATP + N-Acetyl-L-glutamate <=> ADP + N-Acetyl-L-glutamate 5-phosphate (R02649, EC 2.7.2.8). Catalysed by acetylglutamate kinase: argB (MSPGM_23250).
3. N-Acetyl-L-glutamate 5-phosphate => N-Acetyl-L-glutamate 5-semialdehyde. N-Acetyl-L-glutamate 5-semialdehyde + Orthophosphate + NADP+ <=> N-Acetyl-L-glutamate 5-phosphate + NADPH + H+ (R03443, EC 1.2.1.38). Catalysed by N-acetyl-gamma-glutamyl-phosphate reductase: argC (MSPGM_45920).
4. N-Acetyl-L-glutamate 5-semialdehyde => N-Acetylornithine. N-Acetylornithine + 2-Oxoglutarate <=> N-Acetyl-L-glutamate 5-semialdehyde + L-Glutamate (R02283, EC 2.6.1.11). Catalysed by acetylornithine/N-succinyldiaminopimelate aminotransferase: argD (MSPGM_40740).
5. N-Acetylornithine => L-Ornithine. Reaction R00669 or R02282.

Further reactions:
- (R)-2-Methylmalate => 2-Methylmaleate. (R)-2-Methylmalate <=> 2-Methylmaleate + H2O (R03896, EC 4.2.1.35). Catalysed by 3-isopropylmalate/(R)-2-methylmalate dehydratase small subunit: leuD.
- 2-Methylmaleate => D-erythro-3-Methylmalate. 2-Methylmaleate + H2O <=> D-erythro-3-Methylmalate (R03898, EC 4.2.1.35). Catalysed by 3-isopropylmalate/(R)-2-methylmalate dehydratase small subunit: leuD.
- D-erythro-3-Methylmalate => 2-Oxobutanoate. 2-Oxobutanoate + CO2 + NADH + H+ <=> D-erythro-3-Methylmalate + NAD+ (R00994, EC 1.1.1.85). Catalysed by 3-isopropylmalate dehydrogenase: leuB2.
- L-Aspartate => 4-Phospho-L-aspartate. ATP + L-Aspartate <=> ADP + 4-Phospho-L-aspartate (R00480, EC 2.7.2.4). Catalysed by aspartate kinase: lysC (MSPGM_08060).
- 4-Phospho-L-aspartate => L-Aspartate 4-semialdehyde. L-Aspartate 4-semialdehyde + Orthophosphate + NADP+ <=> 4-Phospho-L-aspartate + NADPH + H+ (R02291, EC 1.2.1.11). Catalysed by aspartate-semialdehyde dehydrogenase: asd (MSPGM_26560).
- Links 2-Oxoglutarate + L-Phenylalanine and L-Glutamate + Phenylpyruvate. L-Phenylalanine + 2-Oxoglutarate <=> Phenylpyruvate + L-Glutamate (R00694, EC 2.6.1.1). Catalysed by aspartate aminotransferase: aatA3 (MSPGM_20490).
- Links 2-Oxoglutarate + L-Tyrosine and L-Glutamate + 3-(4-Hydroxyphenyl)pyruvate. L-Tyrosine + 2-Oxoglutarate <=> 3-(4-Hydroxyphenyl)pyruvate + L-Glutamate (R00734, EC 2.6.1.1). Catalysed by aspartate aminotransferase: aatA3.
- 2-Oxoglutarate => Succinyl-CoA. 2-Oxoglutarate + CoA + NAD+ <=> Succinyl-CoA + CO2 + NADH + H+ (R08549, EC 1.2.1.105). Catalysed by 2-oxoglutarate dehydrogenase E1 component: sucA (MSPGM_15790); dihydrolipoyl dehydrogenase: lpdA (MSPGM_15810), MSPGM_40800; 2-oxoglutarate dehydrogenase E2 component (dihydrolipoamide succinyltransferase): sucB (MSPGM_15800).
- 2-Oxoadipate => Glutaryl-CoA. 2-Oxoadipate + CoA + NAD+ <=> Glutaryl-CoA + CO2 + NADH + H+ (R01933, EC 1.2.1.-). Catalysed by dihydrolipoyl dehydrogenase: lpdA, MSPGM_40800; 2-oxoglutarate dehydrogenase E2 component (dihydrolipoamide succinyltransferase): sucB.
- Pyruvate => Acetyl-CoA. Pyruvate + CoA + NAD+ <=> Acetyl-CoA + CO2 + NADH + H+ (R00209, EC 1.2.1.104). Catalysed by pyruvate dehydrogenase E1 component subunit alpha: pdhA (MSPGM_27420); pyruvate dehydrogenase E1 component subunit beta: pdhB3 (MSPGM_27430); dihydrolipoyl dehydrogenase: lpdA, MSPGM_40800; pyruvate dehydrogenase E2 component (dihydrolipoyllysine-residue acetyltransferase): MSPGM_27450.
- 3-Methyl-2-oxobutanoic acid => 2-Methylpropanoyl-CoA. 3-Methyl-2-oxobutanoic acid + CoA + NAD+ <=> 2-Methylpropanoyl-CoA + CO2 + NADH + H+ (R01210, EC 1.2.1.25). Catalysed by dihydrolipoyl dehydrogenase: lpdA, MSPGM_40800.
- 2-Oxobutanoate <=> (S)-2-Aminobutanoate. (S)-2-Aminobutanoate + 2-Oxoglutarate <=> 2-Oxobutanoate + L-Glutamate (R10991, EC 2.6.1.42). Catalysed by branched-chain amino acid aminotransferase: MSPGM_25360.
- (S)-3-Methyl-2-oxopentanoic acid => (S)-2-Methylbutanoyl-CoA. (S)-3-Methyl-2-oxopentanoic acid + CoA + NAD+ <=> (S)-2-Methylbutanoyl-CoA + CO2 + NADH + H+ (R03171, EC 1.2.1.25). Catalysed by dihydrolipoyl dehydrogenase: lpdA, MSPGM_40800.
- Oxaloacetate <=> L-Aspartate. L-Aspartate + 2-Oxoglutarate <=> Oxaloacetate + L-Glutamate (R00355, EC 2.6.1.1). Catalysed by aspartate aminotransferase: aatA3.
- alpha-Isopropylmalate => (2R,3S)-3-Isopropylmalate. (2R,3S)-3-Isopropylmalate <=> alpha-Isopropylmalate (R10170, EC 4.2.1.33). Catalysed by 3-isopropylmalate/(R)-2-methylmalate dehydratase small subunit: leuD.
- (2R,3S)-3-Isopropylmalate => 4-Methyl-2-oxopentanoate. (2R,3S)-3-Isopropylmalate + NAD+ <=> 4-Methyl-2-oxopentanoate + CO2 + NADH + H+ (R10052, EC 1.1.1.85). Catalysed by 3-isopropylmalate dehydrogenase: leuB2.
- 4-Methyl-2-oxopentanoate <=> L-Leucine. L-Leucine + 2-Oxoglutarate <=> 4-Methyl-2-oxopentanoate + L-Glutamate (R01090, EC 2.6.1.42). Catalysed by branched-chain amino acid aminotransferase: MSPGM_25360.
- 4-Methyl-2-oxopentanoate => 3-Methylbutanoyl-CoA. 4-Methyl-2-oxopentanoate + CoA + NAD+ <=> 3-Methylbutanoyl-CoA + CO2 + NADH + H+ (R01651, EC 1.2.1.25). Catalysed by dihydrolipoyl dehydrogenase: lpdA, MSPGM_40800.
- Links 2-Oxo-5-methylthiopentanoic acid and Homomethionine. 2-Oxo-5-methylthiopentanoic acid + L-Amino acid <=> Homomethionine + 2-Oxo acid (R08622, EC 2.6.1.-). Catalysed by branched-chain amino acid aminotransferase: MSPGM_25360.
- Links 2-Oxo-6-methylthiohexanoic acid and Dihomomethionine. 2-Oxo-6-methylthiohexanoic acid + L-Amino acid <=> Dihomomethionine + 2-Oxo acid (R08626, EC 2.6.1.-). Catalysed by branched-chain amino acid aminotransferase: MSPGM_25360.

Modules complete in this genome:
- Valine/isoleucine biosynthesis, pyruvate => valine / 2-oxobutanoate => isoleucine (M00019)
- Ornithine biosynthesis, glutamate => ornithine (M00028)
- Citrate cycle, first carbon oxidation, oxaloacetate => 2-oxoglutarate (M00010)
- Citrate cycle, second carbon oxidation, 2-oxoglutarate => oxaloacetate (M00011)
- Leucine biosynthesis, 2-oxoisovalerate => 2-oxoisocaproate (M00432)
- Pyruvate oxidation, pyruvate => acetyl-CoA (M00307)
